# Cardiolipin Biosynthesis CL(16:1(9Z)/18:1(9Z)/18:1(11Z)/20:1(11Z)) (SMP0098837, PW099860)

Organism: Drosophila melanogaster
Category: Metabolite Pathway / Metabolic

## Summary
Cardiolipin (CL) is an important component of the inner mitochondrial membrane where it constitutes about 20% of the total lipid composition. It is essential for the optimal function of numerous enzymes that are involved in mitochondrial energy metabolism (Wikipedia). Cardiolipin biosynthesis occurs mainly in the mitochondria, but there also exists an alternative synthesis route for CDP-diacylglycerol that takes place in the endoplasmic reticulum. This second route may supplement this pathway. All membrane-localized enzymes are coloured dark green in the image. First, dihydroxyacetone phosphate (or glycerone phosphate) from glycolysis is used by the cytosolic enzyme glycerol-3-phosphate dehydrogenase [NAD(+)] to synthesize sn-glycerol 3-phosphate. Second, the mitochondrial outer membrane enzyme glycerol-3-phosphate acyltransferase esterifies an acyl-group to the sn-1 position of sn-glycerol 3-phosphate to form 1-acyl-sn-glycerol 3-phosphate (lysophosphatidic acid or LPA). Third, the enzyme 1-acyl-sn-glycerol-3-phosphate acyltransferase converts LPA into phosphatidic acid (PA or 1,2-diacyl-sn-glycerol 3-phosphate) by esterifying an acyl-group to the sn-2 position of the glycerol backbone. PA is then transferred to the inner mitochondrial membrane to continue cardiolipin synthesis. Fourth, magnesium-dependent phosphatidate cytidylyltransferase catalyzes the conversion of PA into CDP-diacylglycerol. Fifth, CDP-diacylglycerol--glycerol-3-phosphate 3-phosphatidyltransferase synthesizes phosphatidylglycerophosphate (PGP). Sixth, phosphatidylglycerophosphatase and protein-tyrosine phosphatase dephosphorylates PGP to form phosphatidylglycerol (PG). Last, cardiolipin synthase catalyzes the synthesis of cardiolipin by transferring a phosphatidyl group from a second CDP-diacylglycerol to PG. It requires a divalent metal cation cofactor.

## Steps
1. NADH + Dihydroxyacetone phosphate + Hydrogen Ion => NAD + Glycerol 3-phosphate; catalyst: Glycerol-3-phosphate dehydrogenase [NAD(+)], cytoplasmic (Gpdh)
2. Palmitoleyl-CoA + Glycerol 3-phosphate => Coenzyme A + LPA(16:1(9Z)/0:0); catalyst: BcDNA.GH07066 (mino)
3. LPA(16:1(9Z)/0:0) + Oleoyl-CoA => PA(16:1(9Z)/18:1(9Z)) + Coenzyme A; catalyst: 1-acyl-sn-glycerol-3-phosphate acyltransferase (Agpat1)
4. Transport: PA(16:1(9Z)/18:1(9Z)) [Mitochondrial Outer Membrane] => PA(16:1(9Z)/18:1(9Z)) [Mitochondrial Inner Membrane]
5. PA(16:1(9Z)/18:1(9Z)) + Cytidine triphosphate => Pyrophosphate + CDP-DG(16:1(9Z)/18:1(9Z)); catalyst: Phosphatidate cytidylyltransferase (CdsA-RA); EC 2.7.7.41
6. Glycerol 3-phosphate + CDP-DG(16:1(9Z)/18:1(9Z)) => Cytidine monophosphate + PGP(16:1(9Z)/18:1(9Z)); catalyst: CDP-diacylglycerol--glycerol-3-phosphate 3-phosphatidyltransferase (PL D); EC 2.7.8.5
7. Water + PGP(16:1(9Z)/18:1(9Z)) => PG(16:1(9Z)/18:1(9Z)) + Phosphate; catalyst: Phosphatidylglycerophosphatase and protein-tyrosine phosphatase 1 (PTPMT1)
8. PG(16:1(9Z)/18:1(9Z)) + CDP-DG(18:1(11Z)/20:1(11Z)) => Cytidine monophosphate + CL(16:1(9Z)/18:1(9Z)/18:1(11Z)/20:1(11Z)); catalyst: Probable cardiolipin synthase (CMP-forming) (CLS)

## Linked pathways
Glycolysis via Dihydroxyacetone phosphate

## Proteins
Phosphatidate cytidylyltransferase (CdsA-RA, B6IDT4); BcDNA.GH07066 (mino, Q9Y137); 1-acyl-sn-glycerol-3-phosphate acyltransferase (Agpat1, Q9VYJ4); Glycerol-3-phosphate dehydrogenase [NAD(+)], cytoplasmic (Gpdh, Q9VML0); CDP-diacylglycerol--glycerol-3-phosphate 3-phosphatidyltransferase (PL D, Q9VE36); Phosphatidylglycerophosphatase and protein-tyrosine phosphatase 1 (PTPMT1, Q9VCI6); Probable cardiolipin synthase (CMP-forming) (CLS, Q9VBN4)

## Metabolites
CDP-DG(16:1(9Z)/18:1(9Z)); CDP-DG(18:1(11Z)/20:1(11Z)); CL(16:1(9Z)/18:1(9Z)/18:1(11Z)/20:1(11Z)); Coenzyme A; Cytidine monophosphate; Cytidine triphosphate; Dihydroxyacetone phosphate; Glycerol 3-phosphate; Hydrogen Ion; LPA(16:1(9Z)/0:0); NAD; NADH; Oleoyl-CoA; PA(16:1(9Z)/18:1(9Z)); PG(16:1(9Z)/18:1(9Z)); PGP(16:1(9Z)/18:1(9Z)); Palmitoleyl-CoA; Phosphate; Pyrophosphate; Water

## References
PMID 21676256, PMID 22409430, PMID 21985965, PMID 10731132, PMID 12537568, PMID 12537572